Reactions with no subsystem in an organism or community that the file does not name (part 58 of 115)
Subsystem of modelKMX_Insulin (edkerk/pcSecYeastSpecies), a genome-scale metabolic model of an organism or community that the file does not name. It holds 17127 reactions and 738 genes.

11203. r_0786_4_rvs_complex_formation
   KLMA 10742 folding -> r 0786 4 rvs complex  (cytoplasm)

11204. r_0786_5_fwd_complex_formation
   KLMA 20672 folding -> r 0786 5 fwd complex  (cytoplasm)

11205. r_0786_5_rvs_complex_formation
   KLMA 20672 folding -> r 0786 5 rvs complex  (cytoplasm)

11206. r_0787_4_fwd_complex_formation
   KLMA 10742 folding -> r 0787 4 fwd complex  (cytoplasm)

11207. r_0787_4_rvs_complex_formation
   KLMA 10742 folding -> r 0787 4 rvs complex  (cytoplasm)

11208. r_0787_5_fwd_complex_formation
   KLMA 20672 folding -> r 0787 5 fwd complex  (cytoplasm)

11209. r_0787_5_rvs_complex_formation
   KLMA 20672 folding -> r 0787 5 rvs complex  (cytoplasm)

11210. r_0788_4_fwd_complex_formation
   KLMA 10742 folding -> r 0788 4 fwd complex  (cytoplasm)

11211. r_0788_4_rvs_complex_formation
   KLMA 10742 folding -> r 0788 4 rvs complex  (cytoplasm)

11212. r_0788_5_fwd_complex_formation
   KLMA 20672 folding -> r 0788 5 fwd complex  (cytoplasm)

11213. r_0788_5_rvs_complex_formation
   KLMA 20672 folding -> r 0788 5 rvs complex  (cytoplasm)

11214. r_0789_4_fwd_complex_formation
   KLMA 10742 folding -> r 0789 4 fwd complex  (cytoplasm)

11215. r_0789_4_rvs_complex_formation
   KLMA 10742 folding -> r 0789 4 rvs complex  (cytoplasm)

11216. r_0789_5_fwd_complex_formation
   KLMA 20672 folding -> r 0789 5 fwd complex  (cytoplasm)

11217. r_0789_5_rvs_complex_formation
   KLMA 20672 folding -> r 0789 5 rvs complex  (cytoplasm)

11218. r_0790_4_fwd_complex_formation
   KLMA 10742 folding -> r 0790 4 fwd complex  (cytoplasm)

11219. r_0790_4_rvs_complex_formation
   KLMA 10742 folding -> r 0790 4 rvs complex  (cytoplasm)

11220. r_0790_5_fwd_complex_formation
   KLMA 20672 folding -> r 0790 5 fwd complex  (cytoplasm)

11221. r_0790_5_rvs_complex_formation
   KLMA 20672 folding -> r 0790 5 rvs complex  (cytoplasm)

11222. r_0791_4_fwd_complex_formation
   KLMA 10742 folding -> r 0791 4 fwd complex  (cytoplasm)

11223. r_0791_4_rvs_complex_formation
   KLMA 10742 folding -> r 0791 4 rvs complex  (cytoplasm)

11224. r_0791_5_fwd_complex_formation
   KLMA 20672 folding -> r 0791 5 fwd complex  (cytoplasm)

11225. r_0791_5_rvs_complex_formation
   KLMA 20672 folding -> r 0791 5 rvs complex  (cytoplasm)

11226. r_0792_4_fwd_complex_formation
   KLMA 10742 folding -> r 0792 4 fwd complex  (cytoplasm)

11227. r_0792_4_rvs_complex_formation
   KLMA 10742 folding -> r 0792 4 rvs complex  (cytoplasm)

11228. r_0792_5_fwd_complex_formation
   KLMA 20672 folding -> r 0792 5 fwd complex  (cytoplasm)

11229. r_0792_5_rvs_complex_formation
   KLMA 20672 folding -> r 0792 5 rvs complex  (cytoplasm)

11230. r_0793_4_fwd_complex_formation
   KLMA 10742 folding -> r 0793 4 fwd complex  (cytoplasm)

11231. r_0793_4_rvs_complex_formation
   KLMA 10742 folding -> r 0793 4 rvs complex  (cytoplasm)

11232. r_0793_5_fwd_complex_formation
   KLMA 20672 folding -> r 0793 5 fwd complex  (cytoplasm)

11233. r_0793_5_rvs_complex_formation
   KLMA 20672 folding -> r 0793 5 rvs complex  (cytoplasm)

11234. r_0794_4_fwd_complex_formation
   KLMA 10742 folding -> r 0794 4 fwd complex  (cytoplasm)

11235. r_0794_4_rvs_complex_formation
   KLMA 10742 folding -> r 0794 4 rvs complex  (cytoplasm)

11236. r_0794_5_fwd_complex_formation
   KLMA 20672 folding -> r 0794 5 fwd complex  (cytoplasm)

11237. r_0794_5_rvs_complex_formation
   KLMA 20672 folding -> r 0794 5 rvs complex  (cytoplasm)

11238. r_0795_4_fwd_complex_formation
   KLMA 10742 folding -> r 0795 4 fwd complex  (cytoplasm)

11239. r_0795_4_rvs_complex_formation
   KLMA 10742 folding -> r 0795 4 rvs complex  (cytoplasm)

11240. r_0795_5_fwd_complex_formation
   KLMA 20672 folding -> r 0795 5 fwd complex  (cytoplasm)

11241. r_0795_5_rvs_complex_formation
   KLMA 20672 folding -> r 0795 5 rvs complex  (cytoplasm)

11242. r_0796_4_fwd_complex_formation
   KLMA 10742 folding -> r 0796 4 fwd complex  (cytoplasm)

11243. r_0796_4_rvs_complex_formation
   KLMA 10742 folding -> r 0796 4 rvs complex  (cytoplasm)

11244. r_0796_5_fwd_complex_formation
   KLMA 20672 folding -> r 0796 5 fwd complex  (cytoplasm)

11245. r_0796_5_rvs_complex_formation
   KLMA 20672 folding -> r 0796 5 rvs complex  (cytoplasm)

11246. r_0797_4_fwd_complex_formation
   KLMA 10742 folding -> r 0797 4 fwd complex  (cytoplasm)

11247. r_0797_4_rvs_complex_formation
   KLMA 10742 folding -> r 0797 4 rvs complex  (cytoplasm)

11248. r_0797_5_fwd_complex_formation
   KLMA 20672 folding -> r 0797 5 fwd complex  (cytoplasm)

11249. r_0797_5_rvs_complex_formation
   KLMA 20672 folding -> r 0797 5 rvs complex  (cytoplasm)

11250. r_0798_1_complex_formation
   KLMA 50328 folding -> r 0798 1 complex  (cytoplasm)

11251. r_0798_2_complex_formation
   KLMA 20827 folding -> r 0798 2 complex  (cytoplasm)

11252. r_0798_3_complex_formation
   KLMA 20834 folding -> r 0798 3 complex  (cytoplasm)

11253. r_0798_4_complex_formation
   KLMA 80318 folding -> r 0798 4 complex  (cytoplasm)

11254. r_0799_complex_formation
   KLMA 20597 folding -> r 0799 complex  (cytoplasm)

11255. r_0800_1_fwd_complex_formation
   KLMA 20153 folding -> r 0800 1 fwd complex  (cytoplasm)

11256. r_0800_1_rvs_complex_formation
   KLMA 20153 folding -> r 0800 1 rvs complex  (cytoplasm)

11257. r_0800_3_fwd_complex_formation
   KLMA 20259 folding -> r 0800 3 fwd complex  (cytoplasm)

11258. r_0800_3_rvs_complex_formation
   KLMA 20259 folding -> r 0800 3 rvs complex  (cytoplasm)

11259. r_0800_4_fwd_complex_formation
   KLMA 50151 folding -> r 0800 4 fwd complex  (cytoplasm)

11260. r_0800_4_rvs_complex_formation
   KLMA 50151 folding -> r 0800 4 rvs complex  (cytoplasm)

11261. r_0801_4_fwd_complex_formation
   KLMA 10742 folding -> r 0801 4 fwd complex  (cytoplasm)

11262. r_0801_4_rvs_complex_formation
   KLMA 10742 folding -> r 0801 4 rvs complex  (cytoplasm)

11263. r_0801_5_fwd_complex_formation
   KLMA 20672 folding -> r 0801 5 fwd complex  (cytoplasm)

11264. r_0801_5_rvs_complex_formation
   KLMA 20672 folding -> r 0801 5 rvs complex  (cytoplasm)

11265. r_0802_4_fwd_complex_formation
   KLMA 10742 folding -> r 0802 4 fwd complex  (cytoplasm)

11266. r_0802_4_rvs_complex_formation
   KLMA 10742 folding -> r 0802 4 rvs complex  (cytoplasm)

11267. r_0802_5_fwd_complex_formation
   KLMA 20672 folding -> r 0802 5 fwd complex  (cytoplasm)

11268. r_0802_5_rvs_complex_formation
   KLMA 20672 folding -> r 0802 5 rvs complex  (cytoplasm)

11269. r_0803_4_fwd_complex_formation
   KLMA 10742 folding -> r 0803 4 fwd complex  (cytoplasm)

11270. r_0803_4_rvs_complex_formation
   KLMA 10742 folding -> r 0803 4 rvs complex  (cytoplasm)

11271. r_0803_5_fwd_complex_formation
   KLMA 20672 folding -> r 0803 5 fwd complex  (cytoplasm)

11272. r_0803_5_rvs_complex_formation
   KLMA 20672 folding -> r 0803 5 rvs complex  (cytoplasm)

11273. r_0804_4_fwd_complex_formation
   KLMA 10742 folding -> r 0804 4 fwd complex  (cytoplasm)

11274. r_0804_4_rvs_complex_formation
   KLMA 10742 folding -> r 0804 4 rvs complex  (cytoplasm)

11275. r_0804_5_fwd_complex_formation
   KLMA 20672 folding -> r 0804 5 fwd complex  (cytoplasm)

11276. r_0804_5_rvs_complex_formation
   KLMA 20672 folding -> r 0804 5 rvs complex  (cytoplasm)

11277. r_0805_complex_formation
   KLMA 50067 folding -> r 0805 complex  (cytoplasm)

11278. r_0806_complex_formation
   KLMA 50067 folding -> r 0806 complex  (cytoplasm)

11279. r_0807_1_complex_formation
   KLMA 50328 folding -> r 0807 1 complex  (cytoplasm)

11280. r_0807_2_complex_formation
   KLMA 20827 folding -> r 0807 2 complex  (cytoplasm)

11281. r_0807_3_complex_formation
   KLMA 20834 folding -> r 0807 3 complex  (cytoplasm)

11282. r_0807_4_complex_formation
   KLMA 80318 folding -> r 0807 4 complex  (cytoplasm)

11283. r_0808_fwd_complex_formation
   KLMA 50067 folding -> r 0808 fwd complex  (cytoplasm)

11284. r_0808_rvs_complex_formation
   KLMA 50067 folding -> r 0808 rvs complex  (cytoplasm)

11285. r_0809_fwd_complex_formation
   KLMA 50067 folding -> r 0809 fwd complex  (cytoplasm)

11286. r_0809_rvs_complex_formation
   KLMA 50067 folding -> r 0809 rvs complex  (cytoplasm)

11287. r_0810_1_fwd_complex_formation
   KLMA 20259 folding -> r 0810 1 fwd complex  (cytoplasm)

11288. r_0810_1_rvs_complex_formation
   KLMA 20259 folding -> r 0810 1 rvs complex  (cytoplasm)

11289. r_0810_2_fwd_complex_formation
   KLMA 50151 folding -> r 0810 2 fwd complex  (cytoplasm)

11290. r_0810_2_rvs_complex_formation
   KLMA 50151 folding -> r 0810 2 rvs complex  (cytoplasm)

11291. r_0811_2_complex_formation
   KLMA 50269 folding -> r 0811 2 complex  (cytoplasm)

11292. r_0814_complex_formation
   KLMA 20046 folding -> r 0814 complex  (cytoplasm)

11293. r_0815_complex_formation
   KLMA 70162 folding -> r 0815 complex  (cytoplasm)

11294. r_0816_complex_formation
   KLMA 80344 folding + KLMA 30029 folding -> r 0816 complex  (cytoplasm)

11295. r_0817_complex_formation
   KLMA 80344 folding + KLMA 30029 folding -> r 0817 complex  (cytoplasm)

11296. r_0818_complex_formation
   KLMA 20454 folding -> r 0818 complex  (cytoplasm)

11297. r_0819_complex_formation
   KLMA 70162 folding -> r 0819 complex  (cytoplasm)

11298. r_0820_complex_formation
   KLMA 80099 folding -> r 0820 complex  (cytoplasm)

11299. r_0821_complex_formation
   KLMA 80332 folding -> r 0821 complex  (cytoplasm)

11300. r_0822_complex_formation
   KLMA 10819 folding -> r 0822 complex  (cytoplasm)

11301. r_0823_1_fwd_complex_formation
   KLMA 20153 folding -> r 0823 1 fwd complex  (cytoplasm)

11302. r_0823_1_rvs_complex_formation
   KLMA 20153 folding -> r 0823 1 rvs complex  (cytoplasm)

11303. r_0824_1_complex_formation
   KLMA 40107 folding -> r 0824 1 complex  (cytoplasm)

11304. r_0824_2_complex_formation
   KLMA 20414 folding -> r 0824 2 complex  (cytoplasm)

11305. r_0825_complex_formation
   KLMA 20046 folding -> r 0825 complex  (cytoplasm)

11306. r_0826_complex_formation
   KLMA 40161 folding -> r 0826 complex  (cytoplasm)

11307. r_0827_fwd_complex_formation
   KLMA 40161 folding -> r 0827 fwd complex  (cytoplasm)

11308. r_0827_rvs_complex_formation
   KLMA 40161 folding -> r 0827 rvs complex  (cytoplasm)

11309. r_0828_complex_formation
   KLMA 40161 folding -> r 0828 complex  (cytoplasm)

11310. r_0829_fwd_complex_formation
   KLMA 40161 folding -> r 0829 fwd complex  (cytoplasm)

11311. r_0829_rvs_complex_formation
   KLMA 40161 folding -> r 0829 rvs complex  (cytoplasm)

11312. r_0830_complex_formation
   KLMA 40161 folding -> r 0830 complex  (cytoplasm)

11313. r_0831_complex_formation
   KLMA 30029 folding -> r 0831 complex  (cytoplasm)

11314. r_0832_1_fwd_complex_formation
   KLMA 60130 folding -> r 0832 1 fwd complex  (cytoplasm)

11315. r_0832_1_rvs_complex_formation
   KLMA 60130 folding -> r 0832 1 rvs complex  (cytoplasm)

11316. r_0832_2_fwd_complex_formation
   KLMA 30029 folding -> r 0832 2 fwd complex  (cytoplasm)

11317. r_0832_2_rvs_complex_formation
   KLMA 30029 folding -> r 0832 2 rvs complex  (cytoplasm)

11318. r_0833_complex_formation
   KLMA 30203 folding -> r 0833 complex  (cytoplasm)

11319. r_0834_1_complex_formation
   KLMA 40102 folding -> r 0834 1 complex  (cytoplasm)

11320. r_0834_2_complex_formation
   KLMA 40220 folding -> r 0834 2 complex  (cytoplasm)

11321. r_0834_3_complex_formation
   KLMA 80306 folding -> r 0834 3 complex  (cytoplasm)

11322. r_0834_5_complex_formation
   KLMA 50315 folding -> r 0834 5 complex  (cytoplasm)

11323. r_0835_1_complex_formation
   KLMA 40102 folding -> r 0835 1 complex  (cytoplasm)

11324. r_0835_2_complex_formation
   KLMA 40220 folding -> r 0835 2 complex  (cytoplasm)

11325. r_0835_3_complex_formation
   KLMA 80306 folding -> r 0835 3 complex  (cytoplasm)

11326. r_0836_complex_formation
   KLMA 80339 folding -> r 0836 complex  (cytoplasm)

11327. r_0837_complex_formation
   KLMA 30556 folding -> r 0837 complex  (cytoplasm)

11328. r_0838_4_complex_formation
   KLMA 10742 folding -> r 0838 4 complex  (cytoplasm)

11329. r_0838_5_complex_formation
   KLMA 20672 folding -> r 0838 5 complex  (cytoplasm)

11330. r_0839_fwd_complex_formation
   KLMA 40198 folding -> r 0839 fwd complex  (cytoplasm)

11331. r_0839_rvs_complex_formation
   KLMA 40198 folding -> r 0839 rvs complex  (cytoplasm)

11332. r_0840_fwd_complex_formation
   KLMA 60029 folding -> r 0840 fwd complex  (cytoplasm)

11333. r_0840_rvs_complex_formation
   KLMA 60029 folding -> r 0840 rvs complex  (cytoplasm)

11334. r_0841_complex_formation
   KLMA 70385 folding -> r 0841 complex  (cytoplasm)

11335. r_0844_complex_formation
   KLMA 40378 folding -> r 0844 complex  (cytoplasm)

11336. r_0845_complex_formation
   KLMA 40378 folding -> r 0845 complex  (cytoplasm)

11337. r_0846_complex_formation
   KLMA 60176 folding -> r 0846 complex  (cytoplasm)

11338. r_0848_fwd_complex_formation
   KLMA 10682 folding -> r 0848 fwd complex  (cytoplasm)

11339. r_0848_rvs_complex_formation
   KLMA 10682 folding -> r 0848 rvs complex  (cytoplasm)

11340. r_0849_1_complex_formation
   KLMA 20354 folding -> r 0849 1 complex  (cytoplasm)

11341. r_0849_2_complex_formation
   KLMA 80406 folding -> r 0849 2 complex  (cytoplasm)

11342. r_0850_1_complex_formation
   KLMA 10483 folding -> r 0850 1 complex  (cytoplasm)

11343. r_0852_complex_formation
   KLMA 80348 folding -> r 0852 complex  (cytoplasm)

11344. r_0853_fwd_complex_formation
   KLMA 10682 folding -> r 0853 fwd complex  (cytoplasm)

11345. r_0853_rvs_complex_formation
   KLMA 10682 folding -> r 0853 rvs complex  (cytoplasm)

11346. r_0854_1_complex_formation
   KLMA 60032 folding -> r 0854 1 complex  (cytoplasm)

11347. r_0854_2_complex_formation
   KLMA 30641 folding -> r 0854 2 complex  (cytoplasm)

11348. r_0857_2_complex_formation
   KLMA 40007 folding -> r 0857 2 complex  (cytoplasm)

11349. r_0857_3_complex_formation
   KLMA 40018 folding -> r 0857 3 complex  (cytoplasm)

11350. r_0858_1_fwd_complex_formation
   KLMA 10673 folding -> r 0858 1 fwd complex  (cytoplasm)

11351. r_0858_1_rvs_complex_formation
   KLMA 10673 folding -> r 0858 1 rvs complex  (cytoplasm)

11352. r_0858_2_fwd_complex_formation
   KLMA 20407 folding -> r 0858 2 fwd complex  (cytoplasm)

11353. r_0858_2_rvs_complex_formation
   KLMA 20407 folding -> r 0858 2 rvs complex  (cytoplasm)

11354. r_0859_1_complex_formation
   KLMA 30403 folding -> r 0859 1 complex  (cytoplasm)

11355. r_0859_2_complex_formation
   KLMA 50349 folding -> r 0859 2 complex  (cytoplasm)

11356. r_0861_2_complex_formation
   KLMA 30149 folding -> r 0861 2 complex  (cytoplasm)

11357. r_0862_2_complex_formation
   KLMA 30149 folding -> r 0862 2 complex  (cytoplasm)

11358. r_0864_complex_formation
   KLMA 20370 folding -> r 0864 complex  (cytoplasm)

11359. r_0865_complex_formation
   KLMA 30154 folding -> r 0865 complex  (cytoplasm)

11360. r_0925_1_complex_formation
   KLMA 40487 folding -> r 0925 1 complex  (cytoplasm)

11361. r_0925_2_complex_formation
   KLMA 20566 folding -> r 0925 2 complex  (cytoplasm)

11362. r_0926_1_complex_formation
   KLMA 40487 folding -> r 0926 1 complex  (cytoplasm)

11363. r_0926_2_complex_formation
   KLMA 20566 folding -> r 0926 2 complex  (cytoplasm)

11364. r_0927_complex_formation
   KLMA 40552 folding -> r 0927 complex  (cytoplasm)

11365. r_0928_complex_formation
   KLMA 30047 folding -> r 0928 complex  (cytoplasm)

11366. r_0929_complex_formation
   KLMA 40552 folding -> r 0929 complex  (cytoplasm)

11367. r_0930_complex_formation
   KLMA 30047 folding -> r 0930 complex  (cytoplasm)

11368. r_0931_1_fwd_complex_formation
   KLMA 60222 folding -> r 0931 1 fwd complex  (cytoplasm)

11369. r_0931_1_rvs_complex_formation
   KLMA 60222 folding -> r 0931 1 rvs complex  (cytoplasm)

11370. r_0932_complex_formation
   KLMA 50467 folding -> r 0932 complex  (cytoplasm)

11371. r_0934_complex_formation
   KLMA 70404 folding -> r 0934 complex  (cytoplasm)

11372. r_0935_complex_formation
   KLMA 70349 folding -> r 0935 complex  (cytoplasm)

11373. r_0936_2_complex_formation
   KLMA 80301 folding -> r 0936 2 complex  (cytoplasm)

11374. r_0937_complex_formation
   KLMA 30523 folding -> r 0937 complex  (cytoplasm)

11375. r_0938_complex_formation
   KLMA 20629 folding -> r 0938 complex  (cytoplasm)

11376. r_0939_complex_formation
   KLMA 50270 folding -> r 0939 complex  (cytoplasm)

11377. r_0940_fwd_complex_formation
   KLMA 50270 folding -> r 0940 fwd complex  (cytoplasm)

11378. r_0940_rvs_complex_formation
   KLMA 50270 folding -> r 0940 rvs complex  (cytoplasm)

11379. r_0941_fwd_complex_formation
   KLMA 40225 folding -> r 0941 fwd complex  (cytoplasm)

11380. r_0941_rvs_complex_formation
   KLMA 40225 folding -> r 0941 rvs complex  (cytoplasm)

11381. r_0942_fwd_complex_formation
   KLMA 40225 folding -> r 0942 fwd complex  (cytoplasm)

11382. r_0942_rvs_complex_formation
   KLMA 40225 folding -> r 0942 rvs complex  (cytoplasm)

11383. r_0943_fwd_complex_formation
   KLMA 60282 folding -> r 0943 fwd complex  (cytoplasm)

11384. r_0943_rvs_complex_formation
   KLMA 60282 folding -> r 0943 rvs complex  (cytoplasm)

11385. r_0944_1_complex_formation
   KLMA 10714 folding -> r 0944 1 complex  (cytoplasm)

11386. r_0944_2_complex_formation
   KLMA 30504 folding -> r 0944 2 complex  (cytoplasm)

11387. r_0945_complex_formation
   KLMA 50241 folding -> r 0945 complex  (cytoplasm)

11388. r_0946_complex_formation
   KLMA 30365 folding -> r 0946 complex  (cytoplasm)

11389. r_0947_1_complex_formation
   KLMA 70278 folding -> r 0947 1 complex  (cytoplasm)

11390. r_0947_2_complex_formation
   KLMA 50241 folding -> r 0947 2 complex  (cytoplasm)

11391. r_0948_1_complex_formation
   KLMA 10714 folding -> r 0948 1 complex  (cytoplasm)

11392. r_0948_2_complex_formation
   KLMA 30504 folding -> r 0948 2 complex  (cytoplasm)

11393. r_0949_1_complex_formation
   KLMA 10714 folding -> r 0949 1 complex  (cytoplasm)

11394. r_0949_2_complex_formation
   KLMA 30504 folding -> r 0949 2 complex  (cytoplasm)

11395. r_0950_complex_formation
   KLMA 30726 folding -> r 0950 complex  (cytoplasm)

11396. r_0951_complex_formation
   KLMA 70102 folding -> r 0951 complex  (cytoplasm)

11397. r_0954_complex_formation
   KLMA 30282 folding -> r 0954 complex  (cytoplasm)

11398. r_0955_complex_formation
   KLMA 40046 folding -> r 0955 complex  (cytoplasm)

11399. r_0956_complex_formation
   KLMA 50347 folding -> r 0956 complex  (cytoplasm)

11400. r_0957_complex_formation
   KLMA 50347 folding -> r 0957 complex  (cytoplasm)

11401. r_0958_complex_formation
   KLMA 40268 folding -> r 0958 complex  (cytoplasm)

11402. r_0961_fwd_complex_formation
   KLMA 70249 folding -> r 0961 fwd complex  (cytoplasm)

11403. r_0961_rvs_complex_formation
   KLMA 70249 folding -> r 0961 rvs complex  (cytoplasm)

11404. r_0962_fwd_complex_formation
   KLMA 70249 folding -> r 0962 fwd complex  (cytoplasm)

11405. r_0962_rvs_complex_formation
   KLMA 70249 folding -> r 0962 rvs complex  (cytoplasm)

11406. r_0963_1_complex_formation
   KLMA 30643 folding -> r 0963 1 complex  (cytoplasm)

11407. r_0964_complex_formation
   KLMA 60261 folding -> r 0964 complex  (cytoplasm)

11408. r_0966_complex_formation
   KLMA 40046 folding -> r 0966 complex  (cytoplasm)

11409. r_0967_1_complex_formation
   KLMA 30643 folding -> r 0967 1 complex  (cytoplasm)

11410. r_0968_complex_formation
   KLMA 60261 folding -> r 0968 complex  (cytoplasm)

11411. r_0975_complex_formation
   KLMA 80200 folding -> r 0975 complex  (cytoplasm)

11412. r_0977_1_complex_formation
   KLMA 60162 folding -> r 0977 1 complex  (cytoplasm)

11413. r_0977_2_complex_formation
   KLMA 30254 folding -> r 0977 2 complex  (cytoplasm)

11414. r_0978_complex_formation
   KLMA 80113 folding -> r 0978 complex  (cytoplasm)

11415. r_0979_complex_formation
   KLMA 80113 folding -> r 0979 complex  (cytoplasm)

11416. r_0980_2_fwd_complex_formation
   KLMA 20832 folding -> r 0980 2 fwd complex  (cytoplasm)

11417. r_0980_2_rvs_complex_formation
   KLMA 20832 folding -> r 0980 2 rvs complex  (cytoplasm)

11418. r_0980_3_fwd_complex_formation
   KLMA 50636 folding -> r 0980 3 fwd complex  (cytoplasm)

11419. r_0980_3_rvs_complex_formation
   KLMA 50636 folding -> r 0980 3 rvs complex  (cytoplasm)

11420. r_0981_complex_formation
   KLMA 60514 folding -> r 0981 complex  (cytoplasm)

11421. r_0982_2_complex_formation
   KLMA 20831 folding -> r 0982 2 complex  (cytoplasm)

11422. r_0982_3_complex_formation
   KLMA 50635 folding -> r 0982 3 complex  (cytoplasm)

11423. r_0983_fwd_complex_formation
   KLMA 40526 folding -> r 0983 fwd complex  (cytoplasm)

11424. r_0983_rvs_complex_formation
   KLMA 40526 folding -> r 0983 rvs complex  (cytoplasm)

11425. r_0984_fwd_complex_formation
   KLMA 40526 folding -> r 0984 fwd complex  (cytoplasm)

11426. r_0984_rvs_complex_formation
   KLMA 40526 folding -> r 0984 rvs complex  (cytoplasm)

11427. r_0988_complex_formation
   KLMA 10488 folding -> r 0988 complex  (cytoplasm)

11428. r_0989_1_fwd_complex_formation
   KLMA 30111 folding -> r 0989 1 fwd complex  (cytoplasm)

11429. r_0989_1_rvs_complex_formation
   KLMA 30111 folding -> r 0989 1 rvs complex  (cytoplasm)

11430. r_0990_complex_formation
   KLMA 70193 folding -> r 0990 complex  (cytoplasm)

11431. r_0991_1_complex_formation
   KLMA 30111 folding -> r 0991 1 complex  (cytoplasm)

11432. r_0997_complex_formation
   KLMA 10488 folding -> r 0997 complex  (cytoplasm)

11433. r_0998_complex_formation
   KLMA 10488 folding -> r 0998 complex  (cytoplasm)

11434. r_0999_complex_formation
   KLMA 10488 folding -> r 0999 complex  (cytoplasm)

11435. r_1000_complex_formation
   KLMA 10481 folding -> r 1000 complex  (cytoplasm)

11436. r_1001_1_fwd_complex_formation
   KLMA 30111 folding -> r 1001 1 fwd complex  (cytoplasm)

11437. r_1001_1_rvs_complex_formation
   KLMA 30111 folding -> r 1001 1 rvs complex  (cytoplasm)

11438. r_1008_1_complex_formation
   KLMA 60087 folding -> r 1008 1 complex  (cytoplasm)

11439. r_1009_1_complex_formation
   KLMA 60087 folding -> r 1009 1 complex  (cytoplasm)

11440. r_1011_1_fwd_complex_formation
   KLMA 60087 folding -> r 1011 1 fwd complex  (cytoplasm)

11441. r_1011_1_rvs_complex_formation
   KLMA 60087 folding -> r 1011 1 rvs complex  (cytoplasm)

11442. r_1012_1_fwd_complex_formation
   KLMA 60087 folding -> r 1012 1 fwd complex  (cytoplasm)

11443. r_1012_1_rvs_complex_formation
   KLMA 60087 folding -> r 1012 1 rvs complex  (cytoplasm)

11444. r_1013_1_fwd_complex_formation
   KLMA 60087 folding -> r 1013 1 fwd complex  (cytoplasm)

11445. r_1013_1_rvs_complex_formation
   KLMA 60087 folding -> r 1013 1 rvs complex  (cytoplasm)

11446. r_1014_1_fwd_complex_formation
   KLMA 60087 folding -> r 1014 1 fwd complex  (cytoplasm)

11447. r_1014_1_rvs_complex_formation
   KLMA 60087 folding -> r 1014 1 rvs complex  (cytoplasm)

11448. r_1018_complex_formation
   KLMA 10513 folding -> r 1018 complex  (cytoplasm)

11449. r_1019_complex_formation
   KLMA 30650 folding -> r 1019 complex  (cytoplasm)

11450. r_1020_1_fwd_complex_formation
   KLMA 60378 folding -> r 1020 1 fwd complex  (cytoplasm)

11451. r_1020_1_rvs_complex_formation
   KLMA 60378 folding -> r 1020 1 rvs complex  (cytoplasm)

11452. r_1020_2_fwd_complex_formation
   KLMA 20276 folding -> r 1020 2 fwd complex  (cytoplasm)

11453. r_1020_2_rvs_complex_formation
   KLMA 20276 folding -> r 1020 2 rvs complex  (cytoplasm)

11454. r_1021_1_fwd_complex_formation
   KLMA 40102 folding -> r 1021 1 fwd complex  (cytoplasm)

11455. r_1021_1_rvs_complex_formation
   KLMA 40102 folding -> r 1021 1 rvs complex  (cytoplasm)

11456. r_1021_2_fwd_complex_formation
   KLMA 40220 folding -> r 1021 2 fwd complex  (cytoplasm)

11457. r_1021_2_rvs_complex_formation
   KLMA 40220 folding -> r 1021 2 rvs complex  (cytoplasm)

11458. r_1021_3_fwd_complex_formation
   KLMA 80306 folding -> r 1021 3 fwd complex  (cytoplasm)

11459. r_1021_3_rvs_complex_formation
   KLMA 80306 folding -> r 1021 3 rvs complex  (cytoplasm)

11460. r_1021_6_fwd_complex_formation
   KLMA 50315 folding -> r 1021 6 fwd complex  (cytoplasm)

11461. r_1021_6_rvs_complex_formation
   KLMA 50315 folding -> r 1021 6 rvs complex  (cytoplasm)

11462. r_1026_complex_formation
   KLMA 20290 folding -> r 1026 complex  (cytoplasm)

11463. r_1027_complex_formation
   KLMA 30526 folding -> r 1027 complex  (cytoplasm)

11464. r_1031_complex_formation
   KLMA 30250 folding -> r 1031 complex  (cytoplasm)

11465. r_1032_complex_formation
   KLMA 20181 folding -> r 1032 complex  (cytoplasm)

11466. r_1033_complex_formation
   KLMA 40115 folding -> r 1033 complex  (cytoplasm)

11467. r_1034_complex_formation
   KLMA 40115 folding -> r 1034 complex  (cytoplasm)

11468. r_1037_1_complex_formation
   KLMA 30709 folding -> r 1037 1 complex  (cytoplasm)

11469. r_1040_1_fwd_complex_formation
   KLMA 20153 folding -> r 1040 1 fwd complex  (cytoplasm)

11470. r_1040_1_rvs_complex_formation
   KLMA 20153 folding -> r 1040 1 rvs complex  (cytoplasm)

11471. r_1040_3_fwd_complex_formation
   KLMA 20259 folding -> r 1040 3 fwd complex  (cytoplasm)

11472. r_1040_3_rvs_complex_formation
   KLMA 20259 folding -> r 1040 3 rvs complex  (cytoplasm)

11473. r_1040_4_fwd_complex_formation
   KLMA 50151 folding -> r 1040 4 fwd complex  (cytoplasm)

11474. r_1040_4_rvs_complex_formation
   KLMA 50151 folding -> r 1040 4 rvs complex  (cytoplasm)

11475. r_1054_complex_formation
   KLMA 20246 folding -> r 1054 complex  (cytoplasm)

11476. r_1055_fwd_complex_formation
   KLMA 50036 folding -> r 1055 fwd complex  (cytoplasm)

11477. r_1055_rvs_complex_formation
   KLMA 50036 folding -> r 1055 rvs complex  (cytoplasm)

11478. r_1056_1_complex_formation
   KLMA 10752 folding -> r 1056 1 complex  (cytoplasm)

11479. r_1057_1_complex_formation
   KLMA 10752 folding -> r 1057 1 complex  (cytoplasm)

11480. r_1058_complex_formation
   KLMA 10752 folding -> r 1058 complex  (cytoplasm)

11481. r_1060_complex_formation
   KLMA 40418 folding -> r 1060 complex  (cytoplasm)

11482. r_1063_fwd_complex_formation
   KLMA 40426 folding -> r 1063 fwd complex  (cytoplasm)

11483. r_1063_rvs_complex_formation
   KLMA 40426 folding -> r 1063 rvs complex  (cytoplasm)

11484. r_1064_fwd_complex_formation
   KLMA 40426 folding -> r 1064 fwd complex  (cytoplasm)

11485. r_1064_rvs_complex_formation
   KLMA 40426 folding -> r 1064 rvs complex  (cytoplasm)

11486. r_1069_complex_formation
   KLMA 60469 folding -> r 1069 complex  (cytoplasm)

11487. r_1071_fwd_complex_formation
   KLMA 50488 folding -> r 1071 fwd complex  (cytoplasm)

11488. r_1071_rvs_complex_formation
   KLMA 50488 folding -> r 1071 rvs complex  (cytoplasm)

11489. r_1072_1_fwd_complex_formation
   KLMA 30099 folding -> r 1072 1 fwd complex  (cytoplasm)

11490. r_1072_1_rvs_complex_formation
   KLMA 30099 folding -> r 1072 1 rvs complex  (cytoplasm)

11491. r_1072_2_fwd_complex_formation
   KLMA 80051 folding -> r 1072 2 fwd complex  (cytoplasm)

11492. r_1072_2_rvs_complex_formation
   KLMA 80051 folding -> r 1072 2 rvs complex  (cytoplasm)

11493. r_1073_1_complex_formation
   KLMA 50608 folding -> r 1073 1 complex  (cytoplasm)

11494. r_1074_1_complex_formation
   KLMA 50608 folding -> r 1074 1 complex  (cytoplasm)

11495. r_1075_1_fwd_complex_formation
   KLMA 50328 folding -> r 1075 1 fwd complex  (cytoplasm)

11496. r_1075_1_rvs_complex_formation
   KLMA 50328 folding -> r 1075 1 rvs complex  (cytoplasm)

11497. r_1075_2_fwd_complex_formation
   KLMA 20827 folding -> r 1075 2 fwd complex  (cytoplasm)

11498. r_1075_2_rvs_complex_formation
   KLMA 20827 folding -> r 1075 2 rvs complex  (cytoplasm)

11499. r_1075_3_fwd_complex_formation
   KLMA 20834 folding -> r 1075 3 fwd complex  (cytoplasm)

11500. r_1075_3_rvs_complex_formation
   KLMA 20834 folding -> r 1075 3 rvs complex  (cytoplasm)

11501. r_1075_4_fwd_complex_formation
   KLMA 80318 folding -> r 1075 4 fwd complex  (cytoplasm)

11502. r_1075_4_rvs_complex_formation
   KLMA 80318 folding -> r 1075 4 rvs complex  (cytoplasm)

11503. r_1077_fwd_complex_formation
   KLMA 20377 folding -> r 1077 fwd complex  (cytoplasm)

11504. r_1077_rvs_complex_formation
   KLMA 20377 folding -> r 1077 rvs complex  (cytoplasm)

11505. r_1078_fwd_complex_formation
   KLMA 20377 folding -> r 1078 fwd complex  (cytoplasm)

11506. r_1078_rvs_complex_formation
   KLMA 20377 folding -> r 1078 rvs complex  (cytoplasm)

11507. r_1079_fwd_complex_formation
   KLMA 20377 folding -> r 1079 fwd complex  (cytoplasm)

11508. r_1079_rvs_complex_formation
   KLMA 20377 folding -> r 1079 rvs complex  (cytoplasm)

11509. r_1080_fwd_complex_formation
   KLMA 20377 folding -> r 1080 fwd complex  (cytoplasm)

11510. r_1080_rvs_complex_formation
   KLMA 20377 folding -> r 1080 rvs complex  (cytoplasm)

11511. r_1082_1_fwd_complex_formation
   KLMA 50328 folding -> r 1082 1 fwd complex  (cytoplasm)

11512. r_1082_1_rvs_complex_formation
   KLMA 50328 folding -> r 1082 1 rvs complex  (cytoplasm)

11513. r_1082_2_fwd_complex_formation
   KLMA 20827 folding -> r 1082 2 fwd complex  (cytoplasm)

11514. r_1082_2_rvs_complex_formation
   KLMA 20827 folding -> r 1082 2 rvs complex  (cytoplasm)

11515. r_1082_3_fwd_complex_formation
   KLMA 20834 folding -> r 1082 3 fwd complex  (cytoplasm)

11516. r_1082_3_rvs_complex_formation
   KLMA 20834 folding -> r 1082 3 rvs complex  (cytoplasm)

11517. r_1082_4_fwd_complex_formation
   KLMA 80318 folding -> r 1082 4 fwd complex  (cytoplasm)

11518. r_1082_4_rvs_complex_formation
   KLMA 80318 folding -> r 1082 4 rvs complex  (cytoplasm)

11519. r_1083_4_fwd_complex_formation
   KLMA 10742 folding -> r 1083 4 fwd complex  (cytoplasm)

11520. r_1083_4_rvs_complex_formation
   KLMA 10742 folding -> r 1083 4 rvs complex  (cytoplasm)

11521. r_1083_5_fwd_complex_formation
   KLMA 20672 folding -> r 1083 5 fwd complex  (cytoplasm)

11522. r_1083_5_rvs_complex_formation
   KLMA 20672 folding -> r 1083 5 rvs complex  (cytoplasm)

11523. r_1084_1_fwd_complex_formation
   KLMA 40102 folding -> r 1084 1 fwd complex  (cytoplasm)

11524. r_1084_1_rvs_complex_formation
   KLMA 40102 folding -> r 1084 1 rvs complex  (cytoplasm)

11525. r_1084_2_fwd_complex_formation
   KLMA 40220 folding -> r 1084 2 fwd complex  (cytoplasm)

11526. r_1084_2_rvs_complex_formation
   KLMA 40220 folding -> r 1084 2 rvs complex  (cytoplasm)

11527. r_1084_3_fwd_complex_formation
   KLMA 80306 folding -> r 1084 3 fwd complex  (cytoplasm)

11528. r_1084_3_rvs_complex_formation
   KLMA 80306 folding -> r 1084 3 rvs complex  (cytoplasm)

11529. r_1084_5_fwd_complex_formation
   KLMA 80339 folding -> r 1084 5 fwd complex  (cytoplasm)

11530. r_1084_5_rvs_complex_formation
   KLMA 80339 folding -> r 1084 5 rvs complex  (cytoplasm)

11531. r_1084_6_fwd_complex_formation
   KLMA 60425 folding -> r 1084 6 fwd complex  (cytoplasm)

11532. r_1084_6_rvs_complex_formation
   KLMA 60425 folding -> r 1084 6 rvs complex  (cytoplasm)

11533. r_1089_complex_formation
   KLMA 50619 folding -> r 1089 complex  (cytoplasm)

11534. r_1090_1_complex_formation
   KLMA 10464 folding -> r 1090 1 complex  (cytoplasm)

11535. r_1090_2_complex_formation
   KLMA 20781 folding -> r 1090 2 complex  (cytoplasm)

11536. r_1090_4_complex_formation
   KLMA 40153 folding -> r 1090 4 complex  (cytoplasm)

11537. r_1091_4_fwd_complex_formation
   KLMA 10742 folding -> r 1091 4 fwd complex  (cytoplasm)

11538. r_1091_4_rvs_complex_formation
   KLMA 10742 folding -> r 1091 4 rvs complex  (cytoplasm)

11539. r_1091_5_fwd_complex_formation
   KLMA 20672 folding -> r 1091 5 fwd complex  (cytoplasm)

11540. r_1091_5_rvs_complex_formation
   KLMA 20672 folding -> r 1091 5 rvs complex  (cytoplasm)

11541. r_1092_4_fwd_complex_formation
   KLMA 10742 folding -> r 1092 4 fwd complex  (cytoplasm)

11542. r_1092_4_rvs_complex_formation
   KLMA 10742 folding -> r 1092 4 rvs complex  (cytoplasm)

11543. r_1092_5_fwd_complex_formation
   KLMA 20672 folding -> r 1092 5 fwd complex  (cytoplasm)

11544. r_1092_5_rvs_complex_formation
   KLMA 20672 folding -> r 1092 5 rvs complex  (cytoplasm)

11545. r_1093_4_fwd_complex_formation
   KLMA 10742 folding -> r 1093 4 fwd complex  (cytoplasm)

11546. r_1093_4_rvs_complex_formation
   KLMA 10742 folding -> r 1093 4 rvs complex  (cytoplasm)

11547. r_1093_5_fwd_complex_formation
   KLMA 20672 folding -> r 1093 5 fwd complex  (cytoplasm)

11548. r_1093_5_rvs_complex_formation
   KLMA 20672 folding -> r 1093 5 rvs complex  (cytoplasm)

11549. r_1094_4_fwd_complex_formation
   KLMA 10742 folding -> r 1094 4 fwd complex  (cytoplasm)

11550. r_1094_4_rvs_complex_formation
   KLMA 10742 folding -> r 1094 4 rvs complex  (cytoplasm)

11551. r_1094_5_fwd_complex_formation
   KLMA 20672 folding -> r 1094 5 fwd complex  (cytoplasm)

11552. r_1094_5_rvs_complex_formation
   KLMA 20672 folding -> r 1094 5 rvs complex  (cytoplasm)

11553. r_1096_1_fwd_complex_formation
   KLMA 50229 folding -> r 1096 1 fwd complex  (cytoplasm)

11554. r_1096_1_rvs_complex_formation
   KLMA 50229 folding -> r 1096 1 rvs complex  (cytoplasm)

11555. r_1096_2_fwd_complex_formation
   KLMA 60464 folding -> r 1096 2 fwd complex  (cytoplasm)

11556. r_1096_2_rvs_complex_formation
   KLMA 60464 folding -> r 1096 2 rvs complex  (cytoplasm)

11557. r_1099_complex_formation
   KLMA 70127 folding -> r 1099 complex  (cytoplasm)

11558. r_1100_complex_formation
   KLMA 70127 folding -> r 1100 complex  (cytoplasm)

11559. r_1101_2_complex_formation
   KLMA 30211 folding -> r 1101 2 complex  (cytoplasm)

11560. r_1104_complex_formation
   KLMA 40191 folding -> r 1104 complex  (cytoplasm)

11561. r_1105_complex_formation
   KLMA 80312 folding -> r 1105 complex  (cytoplasm)

11562. r_1106_1_complex_formation
   KLMA 40122 folding -> r 1106 1 complex  (cytoplasm)

11563. r_1107_1_complex_formation
   KLMA 10483 folding -> r 1107 1 complex  (cytoplasm)

11564. r_1108_1_complex_formation
   KLMA 20493 folding -> r 1108 1 complex  (cytoplasm)

11565. r_1108_2_complex_formation
   KLMA 60301 folding -> r 1108 2 complex  (cytoplasm)

11566. r_1110_2_complex_formation
   KLMA 10524 folding -> r 1110 2 complex  (cytoplasm)

11567. r_1111_2_complex_formation
   KLMA 60476 folding -> r 1111 2 complex  (cytoplasm)

11568. r_1113_1_complex_formation
   KLMA 10670 folding -> r 1113 1 complex  (cytoplasm)

11569. r_1119_fwd_complex_formation
   KLMA 70371 folding -> r 1119 fwd complex  (cytoplasm)

11570. r_1119_rvs_complex_formation
   KLMA 70371 folding -> r 1119 rvs complex  (cytoplasm)

11571. r_1120_2_fwd_complex_formation
   KLMA 70102 folding -> r 1120 2 fwd complex  (cytoplasm)

11572. r_1120_2_rvs_complex_formation
   KLMA 70102 folding -> r 1120 2 rvs complex  (cytoplasm)

11573. r_1121_2_complex_formation
   KLMA 60413 folding -> r 1121 2 complex  (cytoplasm)

11574. r_1121_3_complex_formation
   KLMA 60415 folding -> r 1121 3 complex  (cytoplasm)

11575. r_1122_complex_formation
   KLMA 50536 folding -> r 1122 complex  (cytoplasm)

11576. r_1124_1_fwd_complex_formation
   KLMA 60286 folding -> r 1124 1 fwd complex  (cytoplasm)

11577. r_1124_1_rvs_complex_formation
   KLMA 60286 folding -> r 1124 1 rvs complex  (cytoplasm)

11578. r_1124_2_fwd_complex_formation
   KLMA 80178 folding -> r 1124 2 fwd complex  (cytoplasm)

11579. r_1124_2_rvs_complex_formation
   KLMA 80178 folding -> r 1124 2 rvs complex  (cytoplasm)

11580. r_1125_1_fwd_complex_formation
   KLMA 60286 folding -> r 1125 1 fwd complex  (cytoplasm)

11581. r_1125_1_rvs_complex_formation
   KLMA 60286 folding -> r 1125 1 rvs complex  (cytoplasm)

11582. r_1125_2_fwd_complex_formation
   KLMA 80178 folding -> r 1125 2 fwd complex  (cytoplasm)

11583. r_1125_2_rvs_complex_formation
   KLMA 80178 folding -> r 1125 2 rvs complex  (cytoplasm)

11584. r_1126_complex_formation
   KLMA 30250 folding -> r 1126 complex  (cytoplasm)

11585. r_1127_complex_formation
   KLMA 50217 folding -> r 1127 complex  (cytoplasm)

11586. r_1129_2_complex_formation
   KLMA 20637 folding -> r 1129 2 complex  (cytoplasm)

11587. r_1130_2_complex_formation
   KLMA 20637 folding -> r 1130 2 complex  (cytoplasm)

11588. r_1131_1_fwd_complex_formation
   KLMA 20354 folding -> r 1131 1 fwd complex  (cytoplasm)

11589. r_1131_1_rvs_complex_formation
   KLMA 20354 folding -> r 1131 1 rvs complex  (cytoplasm)

11590. r_1131_2_fwd_complex_formation
   KLMA 80406 folding -> r 1131 2 fwd complex  (cytoplasm)

11591. r_1131_2_rvs_complex_formation
   KLMA 80406 folding -> r 1131 2 rvs complex  (cytoplasm)

11592. r_1136_1_fwd_complex_formation
   KLMA 40102 folding -> r 1136 1 fwd complex  (cytoplasm)

11593. r_1136_1_rvs_complex_formation
   KLMA 40102 folding -> r 1136 1 rvs complex  (cytoplasm)

11594. r_1136_2_fwd_complex_formation
   KLMA 40220 folding -> r 1136 2 fwd complex  (cytoplasm)

11595. r_1136_2_rvs_complex_formation
   KLMA 40220 folding -> r 1136 2 rvs complex  (cytoplasm)

11596. r_1136_3_fwd_complex_formation
   KLMA 80306 folding -> r 1136 3 fwd complex  (cytoplasm)

11597. r_1136_3_rvs_complex_formation
   KLMA 80306 folding -> r 1136 3 rvs complex  (cytoplasm)

11598. r_1136_6_fwd_complex_formation
   KLMA 50315 folding -> r 1136 6 fwd complex  (cytoplasm)

11599. r_1136_6_rvs_complex_formation
   KLMA 50315 folding -> r 1136 6 rvs complex  (cytoplasm)

11600. r_1137_complex_formation
   KLMA 40053 folding -> r 1137 complex  (cytoplasm)

11601. r_1138_3_complex_formation
   KLMA 60439 folding -> r 1138 3 complex  (cytoplasm)

11602. r_1139_3_complex_formation
   KLMA 60439 folding -> r 1139 3 complex  (cytoplasm)

11603. r_1141_1_fwd_complex_formation
   KLMA 30088 folding -> r 1141 1 fwd complex  (cytoplasm)

11604. r_1141_1_rvs_complex_formation
   KLMA 30088 folding -> r 1141 1 rvs complex  (cytoplasm)

11605. r_1141_2_fwd_complex_formation
   KLMA 70312 folding -> r 1141 2 fwd complex  (cytoplasm)

11606. r_1141_2_rvs_complex_formation
   KLMA 70312 folding -> r 1141 2 rvs complex  (cytoplasm)

11607. r_1142_complex_formation
   KLMA 60279 folding -> r 1142 complex  (cytoplasm)

11608. r_1143_complex_formation
   KLMA 30203 folding -> r 1143 complex  (cytoplasm)

11609. r_1144_complex_formation
   KLMA 30203 folding -> r 1144 complex  (cytoplasm)

11610. r_1145_1_complex_formation
   KLMA 40102 folding -> r 1145 1 complex  (cytoplasm)

11611. r_1145_2_complex_formation
   KLMA 40220 folding -> r 1145 2 complex  (cytoplasm)

11612. r_1145_3_complex_formation
   KLMA 80306 folding -> r 1145 3 complex  (cytoplasm)